Hyphomicrobium-nitrativorans (paromita98/RECONSTRUCTION-OF-GENOME-SCALE-METABOLIC-MODEL): Reactions with no subsystem (part 1 of 2)
Organism: Hyphomicrobium nitrativorans
186 reactions and 80 genes.

1. ATP phosphohydrolase (polar-amino-acid-importing) (rxn05146_c0), EC 3.6.3.21
   H2O [cytosol] + ATP [cytosol] + L-Glutamate [extracellular space] -> H+ [cytosol] + ADP [cytosol] + Phosphate [cytosol] + L-Glutamate [cytosol]
   Genes: NC_022997_1_3149326_3150051 or NC_022997_1_3150483_3151418

2. Bacterial Gram-negative biomass reaction (bio1)
   34.9229 H2O + 0.00394668 TPP + 0.00394668 Riboflavin + 0.00729445 Fe2+ + 0.00729445 fe3 + 40.1655 ATP + 0.00394668 NAD + 0.249808 L-Glutamate + 0.249808 L-Glutamine + 0.00394668 GSH + 0.00394668 NADP + 0.00394668 CoA + 0.136423 UTP + 0.00394668 FAD + 0.00394668 Pyridoxal phosphate + 0.145888 L-Methionine + 0.00394668 S-Adenosyl-L-methionine + 0.204842 L-Serine + 0.487625 L-Alanine + 0.203372 GTP + 0.228824 L-Aspartate + 0.581552 Glycine + 0.325749 L-Lysine + 0.228824 L-Asparagine + 0.00729445 Sulfate + 0.280784 L-Arginine + 0.126318 CTP + 0.0539585 L-Tryptophan + 0.175865 L-Phenylalanine + 0.130899 L-Tyrosine + 0.0869331 L-Cysteine + 0.00394668 Tetrahydrofolate + 0.00394668 10-Formyltetrahydrofolate + 0.00394668 5-Methyltetrahydrofolate + 0.240815 L-Threonine + 0.427671 L-Leucine + 0.0246833 dATP + 0.00394668 Putrescine + 0.0899308 L-Histidine + 0.401691 L-Valine + 0.209839 L-Proline + 0.0254861 dGTP + 0.0246833 TTP + 0.275788 L-Isoleucine + 0.0254861 dCTP + 0.00729445 Co2+ + 0.00729445 Cl- + 0.013799 Bactoprenyl diphosphate + 0.00394668 Heme + 0.00729445 Mn2+ + 0.00729445 Zn2+ + 0.00394668 Spermidine + 0.00394668 ACP + 0.00729445 Ca2+ + 0.00729445 Cu2+ + 0.00729445 K+ + 0.00394668 Calomide + 0.00729445 Mg + 0.0104044 phosphatidylethanolamine dioctadecanoyl + 0.0104044 Diisoheptadecanoylphosphatidylethanolamine + 0.0104044 Dianteisoheptadecanoylphosphatidylethanolamine + 0.00394668 Siroheme + 0.0104044 Phosphatidylglycerol dioctadecanoyl + 0.0104044 Stearoylcardiolipin (B. subtilis) + 0.0104044 Diisoheptadecanoylphosphatidylglycerol + 0.0104044 Isoheptadecanoylcardiolipin (B. subtilis) + 0.0104044 Dianteisoheptadecanoylphosphatidylglycerol + 0.0104044 Anteisoheptadecanoylcardiolipin (B. subtilis) + 0.013799 core oligosaccharide lipid A + 0.013799 Peptidoglycan polymer (n subunits) -> 40 H+ + 40 ADP + 39.9927 Phosphate + 0.731928 PPi + 0.00394668 Dimethylbenzimidazole + 0.00394668 Cobinamide + 0.00394668 apo-ACP + 0.013799 Peptidoglycan polymer (n-1 subunits) + Biomass  (cytosol)

3. D-Glucose-ABC transport (rxn05147_c0), EC 7.5.2.-
   H2O [cytosol] + ATP [cytosol] + D-Glucose [extracellular space] -> H+ [cytosol] + D-Glucose [cytosol] + ADP [cytosol] + Phosphate [cytosol]
   Genes: NC_022997_1_2181535_2182620

4. ATP phosphohydrolase (polar-amino-acid-importing) (rxn05152_c0), EC 3.6.3.21
   H2O [cytosol] + ATP [cytosol] + L-Aspartate [extracellular space] -> H+ [cytosol] + ADP [cytosol] + Phosphate [cytosol] + L-Aspartate [cytosol]
   Genes: NC_022997_1_3149332_3150057 or NC_022997_1_3150402_3151418

5. sulfate-transporting ATPase (rxn05153_c0), EC 3.6.3.25
   H2O [cytosol] + ATP [cytosol] + Sulfate [extracellular space] -> H+ [cytosol] + ADP [cytosol] + Phosphate [cytosol] + Sulfate [cytosol]
   Genes: NC_022997_1_3434062_3432998 or NC_022997_1_3435767_3434970 or NC_022997_1_3440308_3439394

6. sulfate transport in via proton symport (rxn05651_c0), EC 2.A.53.-.-
   Sulfate [extracellular space] + 2 H+ [extracellular space] <-> 2 H+ [cytosol] + Sulfate [cytosol]
   Genes: NC_022997_1_1637274_1640384 or NC_022997_1_1714194_1712488 or NC_022997_1_2018723_2015730 or NC_022997_1_2049657_2050898 or NC_022997_1_276223_273158 or NC_022997_1_889379_886323

7. sulfate transport via sodium symport (rxn12811_c0)
   Sulfate [extracellular space] + 2 Na+ [extracellular space] <-> Sulfate [cytosol] + 2 Na+ [cytosol]
   Genes: NC_022997_1_1637274_1640384 or NC_022997_1_1714194_1712488 or NC_022997_1_2018723_2015730 or NC_022997_1_2049657_2050898 or NC_022997_1_276223_273158 or NC_022997_1_889379_886323

8. ornithine transport via ABC system (rxn05156_c0), EC 3.6.3.21
   H2O [cytosol] + ATP [cytosol] + Ornithine [extracellular space] -> H+ [cytosol] + ADP [cytosol] + Phosphate [cytosol] + Ornithine [cytosol]
   Genes: NC_022997_1_3150402_3151418

9. choline transport via ABC system (rxn05159_c0)
   H2O [cytosol] + ATP [cytosol] + Choline [extracellular space] -> H+ [cytosol] + ADP [cytosol] + Phosphate [cytosol] + Choline [cytosol]
   Genes: NC_022997_1_2181535_2182620

10. nonpolar-amino-acid-transporting ATPase (rxn05161_c0), EC 3.6.3.22
   H2O [cytosol] + ATP [cytosol] + L-Leucine [extracellular space] -> H+ [cytosol] + ADP [cytosol] + Phosphate [cytosol] + L-Leucine [cytosol]
   Genes: NC_022997_1_2413319_2414029 or NC_022997_1_2414610_2415698

11. D-galactose transport via ABC system (rxn05162_c0)
   H2O [cytosol] + ATP [cytosol] + Galactose [extracellular space] -> H+ [cytosol] + ADP [cytosol] + Phosphate [cytosol] + Galactose [cytosol]
   Genes: NC_022997_1_2181535_2182620

12. putrescine transport via ABC system (rxn05163_c0), EC 3.6.3.31
   H2O [cytosol] + ATP [cytosol] + Putrescine [extracellular space] -> H+ [cytosol] + ADP [cytosol] + Phosphate [cytosol] + Putrescine [cytosol]
   Genes: NC_022997_1_2181535_2182620

13. nonpolar-amino-acid-transporting ATPase (rxn05165_c0), EC 3.6.3.22
   H2O [cytosol] + ATP [cytosol] + L-Proline [extracellular space] -> H+ [cytosol] + ADP [cytosol] + Phosphate [cytosol] + L-Proline [cytosol]
   Genes: NC_022997_1_1118934_1120526 or NC_022997_1_3149332_3150057 or NC_022997_1_3150483_3151418

14. D-xylose transport via ABC system (rxn05167_c0)
   H2O [cytosol] + ATP [cytosol] + Xylose [extracellular space] -> H+ [cytosol] + ADP [cytosol] + Phosphate [cytosol] + Xylose [cytosol]
   Genes: NC_022997_1_2181535_2182620

15. nonpolar-amino-acid-transporting ATPase (rxn05168_c0), EC 3.6.3.22
   H2O [cytosol] + ATP [cytosol] + L-Valine [extracellular space] -> H+ [cytosol] + ADP [cytosol] + Phosphate [cytosol] + L-Valine [cytosol]
   Genes: NC_022997_1_2413319_2414029 or NC_022997_1_2414610_2415698 or NC_022997_1_3149332_3150057 or NC_022997_1_3150483_3151418

16. ATP phosphohydrolase (polar-amino-acid-importing) (rxn05169_c0), EC 3.6.3.21
   H2O [cytosol] + ATP [cytosol] + L-Threonine [extracellular space] -> H+ [cytosol] + ADP [cytosol] + Phosphate [cytosol] + L-Threonine [cytosol]
   Genes: NC_022997_1_2413319_2414029 or NC_022997_1_2414610_2415698 or NC_022997_1_3150483_3151418

17. nitrate-transporting ATPase (rxn05171_c0), EC 3.6.3.26, 7.3.2.e
   H2O [cytosol] + ATP [cytosol] + Nitrate [extracellular space] -> H+ [cytosol] + ADP [cytosol] + Phosphate [cytosol] + Nitrate [cytosol]
   Genes: NC_022997_1_2892355_2889863 or NC_022997_1_294056_292884

18. spermidine transport via ABC system (rxn05175_c0), EC 3.6.3.31
   H2O [cytosol] + ATP [cytosol] + Spermidine [extracellular space] -> H+ [cytosol] + ADP [cytosol] + Phosphate [cytosol] + Spermidine [cytosol]
   Genes: NC_022997_1_2181535_2182620

19. thiosulfate transport via ABC system (rxn05176_c0), EC 3.6.3.25, 7.3.2.d
   H2O [cytosol] + ATP [cytosol] + H2S2O3 [extracellular space] -> H+ [cytosol] + ADP [cytosol] + Phosphate [cytosol] + H2S2O3 [cytosol]
   Genes: NC_022997_1_3435767_3434970 or NC_022997_1_3440308_3439394

20. nonpolar-amino-acid-transporting ATPase (rxn05179_c0), EC 3.6.3.22
   H2O [cytosol] + ATP [cytosol] + L-Isoleucine [extracellular space] -> H+ [cytosol] + ADP [cytosol] + Phosphate [cytosol] + L-Isoleucine [cytosol]
   Genes: NC_022997_1_2413319_2414029 or NC_022997_1_2414610_2415698

21. Glycine betaine transport via ABC system (rxn05181_c0), EC 3.A.1.12.-
   H2O [cytosol] + ATP [cytosol] + BET [extracellular space] -> H+ [cytosol] + ADP [cytosol] + Phosphate [cytosol] + BET [cytosol]
   Genes: NC_022997_1_1118934_1120526

22. Uridine permease (rxn05199_c0)
   H+ [extracellular space] + Uridine [extracellular space] <-> H+ [cytosol] + Uridine [cytosol]
   Genes: NC_022997_1_2049657_2050898

23. uridine transport in via sodium symport (rxn10895_c0)
   Uridine [extracellular space] + Na+ [extracellular space] <-> Uridine [cytosol] + Na+ [cytosol]
   Genes: NC_022997_1_2049657_2050898

24. transport of uridine [extraorganism-cytosol](secondary symport) (rxn12460_c0)
   H+ [extracellular space] + Uridine [periplasm] <-> H+ [cytosol] + Uridine [cytosol]
   Genes: NC_022997_1_2049657_2050898

25. Guanosine ion-coupled transport (rxn05204_c0)
   H+ [extracellular space] + Guanosine [extracellular space] <-> H+ [cytosol] + Guanosine [cytosol]
   Genes: NC_022997_1_2006866_2005238

26. transport of guanosine [extraorganism-cytosol](secondary symport) (rxn12427_c0)
   H+ [extracellular space] + Guanosine [periplasm] <-> H+ [cytosol] + Guanosine [cytosol]
   Genes: NC_022997_1_2006866_2005238

27. Na+/malate symporter (rxn05207_c0)
   L-Malate [extracellular space] + 2 Na+ [extracellular space] <-> L-Malate [cytosol] + 2 Na+ [cytosol]
   Genes: NC_022997_1_3294823_3293552

28. Maltose permease MAL31 (rxn05605_c0), EC 2.A.56.-.-
   2 H+ [extracellular space] + L-Malate [extracellular space] <-> 2 H+ [cytosol] + L-Malate [cytosol]
   Genes: NC_022997_1_3294823_3293552

29. transport of malate [extraorganism-cytosol](secondary symport) TDT family (rxn12446_c0)
   H+ [extracellular space] + L-Malate [periplasm] <-> H+ [cytosol] + L-Malate [cytosol]
   Genes: NC_022997_1_3294823_3293552

30. phosphate Na+ symporter (rxn05210_c0)
   Phosphate [extracellular space] + 2 Na+ [extracellular space] <-> Phosphate [cytosol] + 2 Na+ [cytosol]
   Genes: NC_022997_1_1582465_1584018 or NC_022997_1_2252623_2256021

31. nonpolar-amino-acid-transporting ATPase (rxn05219_c0), EC 3.6.3.22
   H2O [cytosol] + ATP [cytosol] + L-Methionine [extracellular space] -> H+ [cytosol] + ADP [cytosol] + Phosphate [cytosol] + L-Methionine [cytosol]
   Genes: NC_022997_1_2413319_2414029

32. folate transport via proton simport (rxn05255_c0)
   H+ [extracellular space] + Folate [extracellular space] <-> H+ [cytosol] + Folate [cytosol]
   Genes: NC_022997_1_1634203_1632797

33. Inorganic phosphate transporter (rxn05312_c0), EC 2.A.20.-.-
   Phosphate [extracellular space] + 2 H+ [extracellular space] <-> 2 H+ [cytosol] + Phosphate [cytosol]
   Genes: NC_022997_1_1582465_1584018 or NC_022997_1_2252623_2256021

34. INSt2r (rxn05316_c0)
   H+ [extracellular space] + Inosine [extracellular space] <-> H+ [cytosol] + Inosine [cytosol]
   Genes: NC_022997_1_2006866_2005238

35. transport of inosine [extraorganism-cytosol](secondary symport) (rxn12445_c0)
   H+ [extracellular space] + Inosine [periplasm] <-> H+ [cytosol] + Inosine [cytosol]
   Genes: NC_022997_1_2006866_2005238

36. ADNt2r (rxn05318_c0)
   H+ [extracellular space] + Adenosine [extracellular space] <-> H+ [cytosol] + Adenosine [cytosol]
   Genes: NC_022997_1_2006866_2005238

37. transport of adenosine [extraorganism-cytosol](secondary symport) (rxn12381_c0)
   H+ [extracellular space] + Adenosine [periplasm] <-> H+ [cytosol] + Adenosine [cytosol]
   Genes: NC_022997_1_2006866_2005238

38. Ammonia transport via diffusion (rxn05466_c0)
   NH3 [extracellular space] <-> NH3 [cytosol]
   Genes: NC_022997_1_448378_449577

39. pyruvate reversible transport via proton symport (rxn05469_c0)
   H+ [extracellular space] + Pyruvate [extracellular space] <-> Pyruvate [cytosol] + H+ [cytosol]
   Genes: NC_022997_1_1965916_1964321 or NC_022997_1_3653768_3652044 or NC_022997_1_600940_602034

40. glycolate transport via proton symport, reversible (rxn05470_c0)
   H+ [extracellular space] + Glycolate [extracellular space] <-> H+ [cytosol] + Glycolate [cytosol]
   Genes: NC_022997_1_1486172_1484550

41. glycolate transport via sodium symport (periplasm) (rxn08652_c0)
   Na+ [extracellular space] + Glycolate [extracellular space] <-> Glycolate [cytosol] + Na+ [cytosol]
   Genes: NC_022997_1_1486172_1484550

42. transport of glycolate [extraorganism-cytosol](secondary symport) (rxn12367_c0)
   H+ [extracellular space] + Glycolate [periplasm] <-> H+ [cytosol] + Glycolate [cytosol]
   Genes: NC_022997_1_1486172_1484550

43. acetate reversible transport via proton symport (rxn05488_c0), EC 2.A.1.13.-
   H+ [extracellular space] + Acetate [extracellular space] <-> H+ [cytosol] + Acetate [cytosol]
   Genes: NC_022997_1_1965916_1964321 or NC_022997_1_276223_273158

44. Na+/Acetate symport (periplasm) (rxn08062_c0)
   Na+ [extracellular space] + Acetate [extracellular space] <-> Acetate [cytosol] + Na+ [cytosol]
   Genes: NC_022997_1_1965916_1964321 or NC_022997_1_276223_273158

45. arsenite transporter via uniport (rxn05507_c0)
   Arsenite [cytosol] <-> Arsenite [extracellular space]
   Genes: NC_022997_1_1714149_1712458 or NC_022997_1_2131100_2132062

46. glycerol transport in/out via diffusion reversible (rxn05581_c0)
   Glycerol [cytosol] <-> Glycerol [extracellular space]
   Genes: NC_022997_1_3600155_3600823

47. Myo-inositol transporter 1 (rxn05593_c0)
   H+ [extracellular space] + L-Inositol [extracellular space] <-> H+ [cytosol] + L-Inositol [cytosol]
   Genes: NC_022997_1_2181535_2182620

48. Na+/myo-inositol symporter (periplasm) (rxn08752_c0)
   Na+ [extracellular space] + L-Inositol [extracellular space] <-> Na+ [cytosol] + L-Inositol [cytosol]
   Genes: NC_022997_1_2181535_2182620

49. potassium irreversible transport via proton symporter (rxn05595_c0), EC 2.A.37.-.-
   H+ [cytosol] + K+ [extracellular space] <-> H+ [extracellular space] + K+ [cytosol]
   Genes: NC_022997_1_2671332_2674232 or NC_022997_1_3179558_3177723 or NC_022997_1_908284_909855

50. manganese transport in via proton antiport (rxn05618_c0), EC 2.A.55.-.-
   2 H+ [cytosol] + Mn2+ [extracellular space] <-> Mn2+ [cytosol] + 2 H+ [extracellular space]
   Genes: NC_022997_1_1820427_1821275

51. Na(+)-transporting ATPase (rxn05622_c0), EC 3.6.3.7, 7.2.2.1, 7.2.2.3
   H2O [cytosol] + ATP [cytosol] + Na+ [cytosol] -> H+ [cytosol] + ADP [cytosol] + Phosphate [cytosol] + Na+ [extracellular space]
   Genes: NC_022997_1_221908_220376 or NC_022997_1_3440308_3439394 or NC_022997_1_3544215_3542098 or NC_022997_1_518634_520154 or NC_022997_1_522018_523418

52. propionate transp or t in via proton symp or t (rxn05634_c0), EC 2.A.20.-.-
   H+ [extracellular space] + Propionate [extracellular space] <-> H+ [cytosol] + Propionate [cytosol]
   Genes: NC_022997_1_1965916_1964321 or NC_022997_1_2707759_2706443

53. Na+/Propionate symporter (periplasm) (rxn09171_c0)
   Na+ [extracellular space] + Propionate [extracellular space] <-> Propionate [cytosol] + Na+ [cytosol]
   Genes: NC_022997_1_1965916_1964321 or NC_022997_1_2707759_2706443

54. diphosphate transport in via ABC system (rxn05635_c0)
   H2O [cytosol] + ATP [cytosol] + PPi [extracellular space] -> H+ [cytosol] + ADP [cytosol] + Phosphate [cytosol] + PPi [cytosol]
   Genes: NC_022997_1_3544215_3542098

55. L-rhamnose transport via proton symport (rxn05646_c0)
   H+ [extracellular space] + L-Rhamnose [extracellular space] <-> H+ [cytosol] + L-Rhamnose [cytosol]
   Genes: NC_022997_1_1118934_1120526

56. Xanthosine transport via proton symport (rxn05680_c0)
   H+ [extracellular space] + Xanthosine [extracellular space] <-> H+ [cytosol] + Xanthosine [cytosol]
   Genes: NC_022997_1_2006866_2005238

57. Butyrate transport via proton symport, reversible (rxn05683_c0)
   H+ [extracellular space] + Butyrate [extracellular space] <-> H+ [cytosol] + Butyrate [cytosol]
   Genes: NC_022997_1_2707759_2706443

58. L-fucose transport via proton symport (rxn05691_c0)
   H+ [extracellular space] + L-Fucose [extracellular space] <-> H+ [cytosol] + L-Fucose [cytosol]
   Genes: NC_022997_1_2181535_2182620

59. L-alanine transport via ABC system (periplasm) (rxn08097_c0), EC 3.6.3.22
   H2O [cytosol] + ATP [cytosol] + L-Alanine [extracellular space] -> H+ [cytosol] + ADP [cytosol] + Phosphate [cytosol] + L-Alanine [cytosol]
   Genes: NC_022997_1_1118934_1120526 or NC_022997_1_2413319_2414029 or NC_022997_1_2414610_2415698 or NC_022997_1_3149332_3150057 or NC_022997_1_3150483_3151418

60. L-asparagine transport via ABC system (periplasm) (rxn08160_c0), EC 3.6.3.21
   H2O [cytosol] + ATP [cytosol] + L-Asparagine [extracellular space] -> H+ [cytosol] + ADP [cytosol] + Phosphate [cytosol] + L-Asparagine [cytosol]
   Genes: NC_022997_1_3149332_3150057 or NC_022997_1_3150483_3151418

61. Chloride/proton antiport (rxn08233_c0)
   H+ [cytosol] + 2 Cl- [extracellular space] <-> 2 Cl- [cytosol] + H+ [extracellular space]
   Genes: NC_022997_1_1637274_1640384 or NC_022997_1_2018723_2015730 or NC_022997_1_2049657_2050898 or NC_022997_1_276223_273152 or NC_022997_1_49840_46814

62. Cyanate transport via proton symport (periplasm) (rxn08278_c0)
   H+ [extracellular space] + Cyanate [extracellular space] <-> H+ [cytosol] + Cyanate [cytosol]
   Genes: NC_022997_1_291810_291088

63. deoxyguanosine transport in via proton symport (periplasm) (rxn08323_c0)
   H+ [extracellular space] + Deoxyguanosine [extracellular space] <-> H+ [cytosol] + Deoxyguanosine [cytosol]
   Genes: NC_022997_1_2006866_2005238

64. D-lactate transport via proton symport (periplasm) (rxn08350_c0)
   H+ [extracellular space] + D-Lactate [extracellular space] <-> H+ [cytosol] + D-Lactate [cytosol]
   Genes: NC_022997_1_1486172_1484550

65. transport of d-lactate [extraorganism-cytosol](secondary symport) (rxn12366_c0)
   H+ [extracellular space] + D-Lactate [periplasm] <-> H+ [cytosol] + D-Lactate [cytosol]
   Genes: NC_022997_1_1486172_1484550

66. deoxyuridine transport in via proton symport (periplasm) (rxn08376_c0)
   H+ [extracellular space] + Deoxyuridine [extracellular space] <-> H+ [cytosol] + Deoxyuridine [cytosol]
   Genes: NC_022997_1_2049657_2050898

67. transport of deoxyuridine [extraorganism-cytosol](secondary symport) (rxn12418_c0)
   H+ [extracellular space] + Deoxyuridine [periplasm] <-> H+ [cytosol] + Deoxyuridine [cytosol]
   Genes: NC_022997_1_2049657_2050898

68. Mercury (Hg+2) ABC transporter (periplasm) (rxn08715_c0)
   H2O [cytosol] + ATP [cytosol] + Hg2+ [cytosol] -> H+ [cytosol] + ADP [cytosol] + Phosphate [cytosol] + Hg2+ [extracellular space]
   Genes: NC_022997_1_2512409_2510610 or NC_022997_1_739528_737252

69. maltotetraose transport via ABC system (periplasm) (rxn08877_c0), EC 3.6.3.18, 7.5.2.1
   H2O [cytosol] + ATP [cytosol] + Maltotetraose [extracellular space] -> H+ [cytosol] + ADP [cytosol] + Phosphate [cytosol] + Maltotetraose [cytosol]
   Genes: NC_022997_1_2181535_2182620

70. magnesium (Mg+2) transport in/out via proton antiport (periplasm) (rxn08921_c0)
   2 H+ [cytosol] + Mg [extracellular space] <-> 2 H+ [extracellular space] + Mg [cytosol]
   Genes: NC_022997_1_1058610_1059929

71. Mg2+-importing ATPase (rxn08924_c0), EC 3.6.3.2, 7.2.2.m
   H2O [cytosol] + ATP [cytosol] + Mg [extracellular space] -> H+ [cytosol] + ADP [cytosol] + Phosphate [cytosol] + Mg [cytosol]
   Genes: NC_022997_1_1058610_1059929

72. nitric oxide transport via diffusion (extracellular to periplasm) (rxn09008_c0)
   NO [cytosol] <-> NO [extracellular space]
   Genes: NC_022997_1_1559078_1560454

73. Thiamine transporter (rxn09657_c0)
   H+ [extracellular space] + Thiamin [extracellular space] <-> H+ [cytosol] + Thiamin [cytosol]
   Genes: NC_022997_1_1637274_1640384 or NC_022997_1_276229_273146

74. maltose transport in via proton symport (rxn09673_c0)
   Maltose [extracellular space] + H+ [extracellular space] <-> H+ [cytosol] + Maltose [cytosol]
   Genes: NC_022997_1_2181535_2182620 or NC_022997_1_3434062_3432998

75. D-fructose transport in via proton symport (rxn09681_c0)
   H+ [extracellular space] + D-Fructose [extracellular space] <-> H+ [cytosol] + D-Fructose [cytosol]
   Genes: NC_022997_1_1582465_1584018

76. Lead (Pb+2) ABC transporter (rxn10344_c0)
   H2O [cytosol] + ATP [cytosol] + Pb [cytosol] -> H+ [cytosol] + ADP [cytosol] + Phosphate [cytosol] + Pb [extracellular space]
   Genes: NC_022997_1_2512409_2510610 or NC_022997_1_739528_737252

77. ydroxyphenylacetate transport in via proton symporter (rxn10559_c0)
   H+ [extracellular space] + 4-Hydroxyphenylacetate [extracellular space] <-> H+ [cytosol] + 4-Hydroxyphenylacetate [cytosol]
   Genes: NC_022997_1_1965916_1964321

78. potassium sodium antiporter (rxn10820_c0)
   Na+ [extracellular space] + K+ [cytosol] <-> Na+ [cytosol] + K+ [extracellular space]
   Genes: NC_022997_1_2671332_2674232 or NC_022997_1_3179558_3177723 or NC_022997_1_908284_909855

79. L-arabinose transport via ABC system (rxn10822_c0)
   H2O [cytosol] + ATP [cytosol] + D-Arabinose [extracellular space] -> H+ [cytosol] + ADP [cytosol] + Phosphate [cytosol] + D-Arabinose [cytosol]
   Genes: NC_022997_1_2181535_2182620

80. D-Arabinose transport via proton symport (rxn12574_c0)
   H+ [extracellular space] + D-Arabinose [extracellular space] <-> H+ [cytosol] + D-Arabinose [cytosol]
   Genes: NC_022997_1_2049639_2050988

81. CoA transporter (rxn10832_c0)
   CoA [extracellular space] <-> CoA [cytosol]
   Genes: NC_022997_1_2398659_2400329

82. ATP phosphohydrolase (polar-amino-acid-importing) (rxn10883_c0), EC 3.6.3.21
   H2O [cytosol] + ATP [cytosol] + L-Serine [extracellular space] -> H+ [cytosol] + ADP [cytosol] + Phosphate [cytosol] + L-Serine [cytosol]
   Genes: NC_022997_1_2413319_2414029 or NC_022997_1_2414610_2415698 or NC_022997_1_3150483_3151418

83. rxn11140 (rxn11140_c0)
   H2O [cytosol] + ATP [cytosol] + Maltodextrin [extracellular space] -> H+ [cytosol] + ADP [cytosol] + Phosphate [cytosol] + Maltodextrin [cytosol]
   Genes: NC_022997_1_2181535_2182620 or NC_022997_1_3434062_3432998